Pathway: Styrene degradation - Staphylococcus aureus 502A
KEGG pathway saud00643
Organism: Staphylococcus aureus 502A (Prokaryotes > Bacteria > Bacilli > Staphylococcus)
The steps and any description are KEGG's general ones. This genome's genes are matched to them by orthology.
Class: Metabolism > Xenobiotics biodegradation and metabolism

Reactions
- Lactoyl-CoA => (S)-Lactate. Lactoyl-CoA + Acetate <=> (S)-Lactate + Acetyl-CoA (R05508, EC 2.8.3.1). Catalysed by propionate CoA-transferase: CH52_04550.
- 3-Vinylcatechol => 2-Hydroxy-6-oxoocta-2,4,7-trienoate. 3-Vinylcatechol + Oxygen <=> 2-Hydroxy-6-oxoocta-2,4,7-trienoate (R05404, EC 1.13.11.2). Catalysed by catechol 2,3-dioxygenase: CH52_06390, CH52_13115.
